One subsystem of AGORA2 Escherichia coli P02997067 6, a genome-scale metabolic model of Escherichia coli P02997067 6, version 2.01: 1144 reactions (part 1 of 5).

1. 1,5-Diaminopentane diffusion extracellular to periplasm
   1,5-Diaminopentane [extracellular space] <-> 1,5-Diaminopentane [periplasm]

2. Lysine/Cadaverine antiporter, periplasmatic
   1,5-Diaminopentane [cytosol] + H+ [periplasm] + L-lysine [periplasm] <-> 1,5-Diaminopentane [periplasm] + H+ [cytosol] + L-lysine [cytosol]

3. L-lysine reversible transport via proton symport, periplasmatic
   H+ [periplasm] + L-lysine [periplasm] <-> H+ [cytosol] + L-lysine [cytosol]

4. L-lysine transport out via proton antiport (cytoplasm to extracellular), periplasmatic
   H+ [periplasm] + L-lysine [cytosol] -> H+ [cytosol] + L-lysine [periplasm]

5. L-lysine diffusion extracellular to periplasm
   L-lysine [extracellular space] <-> L-lysine [periplasm]

6. 1,5-Diaminopentane (cadaverine) export, periplasmatic
   1,5-Diaminopentane [cytosol] -> 1,5-Diaminopentane [periplasm]

7. 1-hydroxy S-ibuprofen-glucuronide diffusion extracellular to periplasm
   1-hydroxy S-ibuprofen-glucuronide [extracellular space] <-> 1-hydroxy S-ibuprofen-glucuronide [periplasm]

8. Glucuronate transport in via proton symport (in),1-hydroxy S-ibuprofen-glucuronide, periplasmatic
   1-hydroxy S-ibuprofen-glucuronide [periplasm] + H+ [periplasm] -> 1-hydroxy S-ibuprofen-glucuronide [cytosol] + H+ [cytosol]

9. beta-glucuronidase reaction product export,1-hydroxy S-ibuprofen, periplasmatic
   1-hydroxy S-ibuprofen [cytosol] -> 1-hydroxy S-ibuprofen [periplasm]

10. 1-hydroxy S-ibuprofen diffusion extracellular to periplasm
   1-hydroxy S-ibuprofen [extracellular space] <-> 1-hydroxy S-ibuprofen [periplasm]

11. 1-OH-midazolam-glucuronide diffusion extracellular to periplasm
   1-OH-midazolam-glucuronide [extracellular space] <-> 1-OH-midazolam-glucuronide [periplasm]

12. Glucuronate transport in via proton symport 1-OH-midazolam-glucuronide, periplasmatic
   1-OH-midazolam-glucuronide [periplasm] + H+ [periplasm] -> 1-OH-midazolam-glucuronide [cytosol] + H+ [cytosol]

13. beta-glucuronidase reaction product export 1-OH-midazolam, periplasmatic
   1-OH-midazolam [cytosol] -> 1-OH-midazolam [periplasm]

14. 1-OH-midazolam diffusion extracellular to periplasm
   1-OH-midazolam [extracellular space] <-> 1-OH-midazolam [periplasm]

15. 2-Dehydro-3-deoxy-D-gluconate diffusion extracellular to periplasm
   2-Dehydro-3-deoxy-D-gluconate [extracellular space] <-> 2-Dehydro-3-deoxy-D-gluconate [periplasm]

16. 2-dehydro-3-deoxy-D-gluconate transport via proton symport, reversible, periplasmatic
   2-Dehydro-3-deoxy-D-gluconate [periplasm] + H+ [periplasm] <-> 2-Dehydro-3-deoxy-D-gluconate [cytosol] + H+ [cytosol]

17. 2-Demethylmenaquinone 8 diffusion extracellular to periplasm
   2-Demethylmenaquinone 8 [extracellular space] <-> 2-Demethylmenaquinone 8 [periplasm]

18. 2-Demethylmenaquinone 8 uptake via ABC transporter, periplasmatic
   2-Demethylmenaquinone 8 [periplasm] + ATP [cytosol] + H2O [cytosol] -> 2-Demethylmenaquinone 8 [cytosol] + ADP [cytosol] + H+ [cytosol] + phosphate [cytosol]

19. 2-hydroxy-atorvastatin-acyl-glucuronide diffusion extracellular to periplasm
   2-hydroxy-atorvastatin-acyl-glucuronide [extracellular space] <-> 2-hydroxy-atorvastatin-acyl-glucuronide [periplasm]

20. Glucuronate transport in via proton symport 2-hydroxy-atorvastatin-acyl-glucuronide, periplasmatic
   2-hydroxy-atorvastatin-acyl-glucuronide [periplasm] + H+ [periplasm] -> 2-hydroxy-atorvastatin-acyl-glucuronide [cytosol] + H+ [cytosol]

21. beta-glucuronidase reaction product export 2-hydroxy-atorvastatin-acid / ortho-hydroxy-atorvastatin acid, periplasmatic
   2-hydroxy-atorvastatin-acid / ortho-hydroxy-atorvastatin acid [cytosol] -> 2-hydroxy-atorvastatin-acid / ortho-hydroxy-atorvastatin acid [periplasm]

22. 2-hydroxy-atorvastatin-acid / ortho-hydroxy-atorvastatin acid diffusion extracellular to periplasm
   2-hydroxy-atorvastatin-acid / ortho-hydroxy-atorvastatin acid [extracellular space] <-> 2-hydroxy-atorvastatin-acid / ortho-hydroxy-atorvastatin acid [periplasm]

23. 2-hydroxy-atorvastatin-lactone-glucuronide diffusion extracellular to periplasm
   2-hydroxy-atorvastatin-lactone-glucuronide [extracellular space] <-> 2-hydroxy-atorvastatin-lactone-glucuronide [periplasm]

24. Glucuronate transport in via proton symport 2-hydroxy-atorvastatin-lactone-glucuronide, periplasmatic
   2-hydroxy-atorvastatin-lactone-glucuronide [periplasm] + H+ [periplasm] -> 2-hydroxy-atorvastatin-lactone-glucuronide [cytosol] + H+ [cytosol]

25. beta-glucuronidase reaction product export 2-hydroxy-atorvastatin-lactone / ortho-hydroxy-atorvastatin lactone, periplasmatic
   2-hydroxy-atorvastatin-lactone / ortho-hydroxy-atorvastatin lactone [cytosol] -> 2-hydroxy-atorvastatin-lactone / ortho-hydroxy-atorvastatin lactone [periplasm]

26. 2-hydroxy-atorvastatin-lactone / ortho-hydroxy-atorvastatin lactone diffusion extracellular to periplasm
   2-hydroxy-atorvastatin-lactone / ortho-hydroxy-atorvastatin lactone [extracellular space] <-> 2-hydroxy-atorvastatin-lactone / ortho-hydroxy-atorvastatin lactone [periplasm]

27. 2-hydroxy S-ibuprofen-glucuronide diffusion extracellular to periplasm
   2-hydroxy S-ibuprofen-glucuronide [extracellular space] <-> 2-hydroxy S-ibuprofen-glucuronide [periplasm]

28. Glucuronate transport in via proton symport (in),2-hydroxy S-ibuprofen-glucuronide, periplasmatic
   2-hydroxy S-ibuprofen-glucuronide [periplasm] + H+ [periplasm] -> 2-hydroxy S-ibuprofen-glucuronide [cytosol] + H+ [cytosol]

29. beta-glucuronidase reaction product export,2-hydroxy-S-ibuprofen, periplasmatic
   2-hydroxy-S-ibuprofen [cytosol] -> 2-hydroxy-S-ibuprofen [periplasm]

30. 2-hydroxy-S-ibuprofen diffusion extracellular to periplasm
   2-hydroxy-S-ibuprofen [extracellular space] <-> 2-hydroxy-S-ibuprofen [periplasm]

31. 2-Oxobutanoate diffusion extracellular to periplasm
   2-Oxobutanoate [extracellular space] <-> 2-Oxobutanoate [periplasm]

32. 2-Oxobutanoate transport via proton symport, reversible, periplasmatic
   2-Oxobutanoate [periplasm] + H+ [periplasm] <-> 2-Oxobutanoate [cytosol] + H+ [cytosol]

33. 2-Hydroxy Carbamazepine Glucuronide diffusion extracellular to periplasm
   2-Hydroxy Carbamazepine Glucuronide [extracellular space] <-> 2-Hydroxy Carbamazepine Glucuronide [periplasm]

34. Glucuronate transport in via proton symport 2-Hydroxy Carbamazepine Glucuronide, periplasmatic
   2-Hydroxy Carbamazepine Glucuronide [periplasm] + H+ [periplasm] -> 2-Hydroxy Carbamazepine Glucuronide [cytosol] + H+ [cytosol]

35. beta-glucuronidase reaction product export 2-Hydroxycarbamazepine, periplasmatic
   2-Hydroxycarbamazepine [cytosol] -> 2-Hydroxycarbamazepine [periplasm]

36. 2-Hydroxycarbamazepine diffusion extracellular to periplasm
   2-Hydroxycarbamazepine [extracellular space] <-> 2-Hydroxycarbamazepine [periplasm]

37. 2-Hydroxymetronidazole Glucuronide diffusion extracellular to periplasm
   2-Hydroxymetronidazole Glucuronide [extracellular space] <-> 2-Hydroxymetronidazole Glucuronide [periplasm]

38. Glucuronate transport in via proton symport 2-Hydroxymetronidazole Glucuronide, periplasmatic
   2-Hydroxymetronidazole Glucuronide [periplasm] + H+ [periplasm] -> 2-Hydroxymetronidazole Glucuronide [cytosol] + H+ [cytosol]

39. beta-glucuronidase reaction product export 2-Hydroxymetronidazole, periplasmatic
   2-Hydroxymetronidazole [cytosol] -> 2-Hydroxymetronidazole [periplasm]

40. 2-Hydroxymetronidazole diffusion extracellular to periplasm
   2-Hydroxymetronidazole [extracellular space] <-> 2-Hydroxymetronidazole [periplasm]

41. (3,4-dihydroxyphenyl)acetate diffusion extracellular to periplasm
   (3,4-dihydroxyphenyl)acetate [extracellular space] <-> (3,4-dihydroxyphenyl)acetate [periplasm]

42. (3,4-dihydroxyphenyl)acetate transport in via proton symport reversible, periplasmatic
   (3,4-dihydroxyphenyl)acetate [periplasm] + H+ [periplasm] <-> (3,4-dihydroxyphenyl)acetate [cytosol] + H+ [cytosol]

43. L-dopa diffusion extracellular to periplasm
   L-dopa [extracellular space] <-> L-dopa [periplasm]

44. L-Dopa/Dopamine antiport, periplasmatic
   L-dopa [periplasm] + Dopamine [cytosol] <-> L-dopa [cytosol] + Dopamine [periplasm]

45. Dopamine diffusion extracellular to periplasm
   Dopamine [extracellular space] <-> Dopamine [periplasm]

46. 3-hydroxy S-ibuprofen-glucuronide diffusion extracellular to periplasm
   3-hydroxy S-ibuprofen-glucuronide [extracellular space] <-> 3-hydroxy S-ibuprofen-glucuronide [periplasm]

47. Glucuronate transport in via proton symport (in),3-hydroxy S-ibuprofen-glucuronide, periplasmatic
   3-hydroxy S-ibuprofen-glucuronide [periplasm] + H+ [periplasm] -> 3-hydroxy S-ibuprofen-glucuronide [cytosol] + H+ [cytosol]

48. beta-glucuronidase reaction product export,3-hydroxy S-ibuprofen, periplasmatic
   3-hydroxy S-ibuprofen [cytosol] -> 3-hydroxy S-ibuprofen [periplasm]

49. 3-hydroxy S-ibuprofen diffusion extracellular to periplasm
   3-hydroxy S-ibuprofen [extracellular space] <-> 3-hydroxy S-ibuprofen [periplasm]

50. 3-Hydroxyphenylacetate diffusion extracellular to periplasm
   3-Hydroxyphenylacetate [extracellular space] <-> 3-Hydroxyphenylacetate [periplasm]

51. 3-Hydroxyphenylacetate transport in via proton symport reversible, periplasmatic
   3-Hydroxyphenylacetate [periplasm] + H+ [periplasm] <-> 3-Hydroxyphenylacetate [cytosol] + H+ [cytosol]

52. beta-glucuronidase reaction product export 3-methoxy-acetaminophen, periplasmatic
   3-methoxy-acetaminophen [cytosol] -> 3-methoxy-acetaminophen [periplasm]

53. 3-methoxy-acetaminophen diffusion extracellular to periplasm
   3-methoxy-acetaminophen [extracellular space] <-> 3-methoxy-acetaminophen [periplasm]

54. 3-Hydroxy Carbamazepine Glucuronide diffusion extracellular to periplasm
   3-Hydroxy Carbamazepine Glucuronide [extracellular space] <-> 3-Hydroxy Carbamazepine Glucuronide [periplasm]

55. Glucuronate transport in via proton symport 3-Hydroxy Carbamazepine Glucuronide, periplasmatic
   3-Hydroxy Carbamazepine Glucuronide [periplasm] + H+ [periplasm] -> 3-Hydroxy Carbamazepine Glucuronide [cytosol] + H+ [cytosol]

56. beta-glucuronidase reaction product export 3-Hydroxycarbamazepine, periplasmatic
   3-Hydroxycarbamazepine [cytosol] -> 3-Hydroxycarbamazepine [periplasm]

57. 3-Hydroxycarbamazepine diffusion extracellular to periplasm
   3-Hydroxycarbamazepine [extracellular space] <-> 3-Hydroxycarbamazepine [periplasm]

58. 3-Hydroxydesloratadine Glucuronide diffusion extracellular to periplasm
   3-Hydroxydesloratadine Glucuronide [extracellular space] <-> 3-Hydroxydesloratadine Glucuronide [periplasm]

59. Glucuronate transport in via proton symport 3-Hydroxydesloratadine Glucuronide, periplasmatic
   3-Hydroxydesloratadine Glucuronide [periplasm] + H+ [periplasm] -> 3-Hydroxydesloratadine Glucuronide [cytosol] + H+ [cytosol]

60. beta-glucuronidase reaction product export 3-Hydroxydesloratadine, periplasmatic
   3-Hydroxydesloratadine [cytosol] -> 3-Hydroxydesloratadine [periplasm]

61. 3-Hydroxydesloratadine diffusion extracellular to periplasm
   3-Hydroxydesloratadine [extracellular space] <-> 3-Hydroxydesloratadine [periplasm]

62. 3-Hydroxy N-Desethylamiodarone Glucuronide (3-Hydroxy_MDEA_Glc) (M15) diffusion extracellular to periplasm
   3-Hydroxy N-Desethylamiodarone Glucuronide (3-Hydroxy_MDEA_Glc) (M15) [extracellular space] <-> 3-Hydroxy N-Desethylamiodarone Glucuronide (3-Hydroxy_MDEA_Glc) (M15) [periplasm]

63. Glucuronate transport in via proton symport 3-Hydroxy N-Desethylamiodarone Glucuronide (3-Hydroxy_MDEA_Glc) (M15), periplasmatic
   3-Hydroxy N-Desethylamiodarone Glucuronide (3-Hydroxy_MDEA_Glc) (M15) [periplasm] + H+ [periplasm] -> 3-Hydroxy N-Desethylamiodarone Glucuronide (3-Hydroxy_MDEA_Glc) (M15) [cytosol] + H+ [cytosol]

64. beta-glucuronidase reaction product export 3-Hydroxy N-Desethylamiodarone (3-Hydroxy_MDEA) (M8), periplasmatic
   3-Hydroxy N-Desethylamiodarone (3-Hydroxy_MDEA) (M8) [cytosol] -> 3-Hydroxy N-Desethylamiodarone (3-Hydroxy_MDEA) (M8) [periplasm]

65. 3-Hydroxy N-Desethylamiodarone (3-Hydroxy_MDEA) (M8) diffusion extracellular to periplasm
   3-Hydroxy N-Desethylamiodarone (3-Hydroxy_MDEA) (M8) [extracellular space] <-> 3-Hydroxy N-Desethylamiodarone (3-Hydroxy_MDEA) (M8) [periplasm]

66. 3-Hydroxymorphinan O-Glucuronide diffusion extracellular to periplasm
   3-Hydroxymorphinan O-Glucuronide [extracellular space] <-> 3-Hydroxymorphinan O-Glucuronide [periplasm]

67. Glucuronate transport in via proton symport 3-Hydroxymorphinan O-Glucuronide, periplasmatic
   3-Hydroxymorphinan O-Glucuronide [periplasm] + H+ [periplasm] -> 3-Hydroxymorphinan O-Glucuronide [cytosol] + H+ [cytosol]

68. beta-glucuronidase reaction product export 3-Hydroxymorphinan, periplasmatic
   3-Hydroxymorphinan [cytosol] -> 3-Hydroxymorphinan [periplasm]

69. 3-Hydroxymorphinan diffusion extracellular to periplasm
   3-Hydroxymorphinan [extracellular space] <-> 3-Hydroxymorphinan [periplasm]

70. 4-Aminobutanoate diffusion extracellular to periplasm
   4-Aminobutanoate [extracellular space] <-> 4-Aminobutanoate [periplasm]

71. 4-aminobutyrate reversible transport in via proton symport, irreversible, periplasmatic
   4-Aminobutanoate [periplasm] + H+ [periplasm] -> 4-Aminobutanoate [cytosol] + H+ [cytosol]

72. 4-aminobutyrate/glutamate antiport, periplasmatic
   4-Aminobutanoate [cytosol] + L-glutamate [periplasm] <-> 4-Aminobutanoate [periplasm] + L-glutamate [cytosol]

73. 4-Aminobenzoate diffusion extracellular to periplasm
   4-Aminobenzoate [extracellular space] <-> 4-Aminobenzoate [periplasm]

74. 4-aminobenzoic acid transport via proton symport, periplasmatic
   4-Aminobenzoate [periplasm] + H+ [periplasm] -> 4-Aminobenzoate [cytosol] + H+ [cytosol]

75. 4-Dehydroxytempol 1-O-Glucuronide diffusion extracellular to periplasm
   4-Dehydroxytempol 1-O-Glucuronide [extracellular space] <-> 4-Dehydroxytempol 1-O-Glucuronide [periplasm]

76. Glucuronate transport in via proton symport 4-Dehydroxytempol 1-O-Glucuronide, periplasmatic
   4-Dehydroxytempol 1-O-Glucuronide [periplasm] + H+ [periplasm] -> 4-Dehydroxytempol 1-O-Glucuronide [cytosol] + H+ [cytosol]

77. beta-glucuronidase reaction product export 4-Dehydroxytempol, periplasmatic
   4-Dehydroxytempol [cytosol] -> 4-Dehydroxytempol [periplasm]

78. 4-Dehydroxytempol diffusion extracellular to periplasm
   4-Dehydroxytempol [extracellular space] <-> 4-Dehydroxytempol [periplasm]

79. 4-OH-midazolam-glucuronide diffusion extracellular to periplasm
   4-OH-midazolam-glucuronide [extracellular space] <-> 4-OH-midazolam-glucuronide [periplasm]

80. Glucuronate transport in via proton symport 4-OH-midazolam-glucuronide, periplasmatic
   4-OH-midazolam-glucuronide [periplasm] + H+ [periplasm] -> 4-OH-midazolam-glucuronide [cytosol] + H+ [cytosol]

81. beta-glucuronidase reaction product export 4-OH-midazolam, periplasmatic
   4-OH-midazolam [cytosol] -> 4-OH-midazolam [periplasm]

82. 4-OH-midazolam diffusion extracellular to periplasm
   4-OH-midazolam [extracellular space] <-> 4-OH-midazolam [periplasm]

83. 4-Hydroxydiclofenac Glucuronide diffusion extracellular to periplasm
   4-Hydroxydiclofenac Glucuronide [extracellular space] <-> 4-Hydroxydiclofenac Glucuronide [periplasm]

84. Glucuronate transport in via proton symport 4-Hydroxydiclofenac Glucuronide, periplasmatic
   4-Hydroxydiclofenac Glucuronide [periplasm] + H+ [periplasm] -> 4-Hydroxydiclofenac Glucuronide [cytosol] + H+ [cytosol]

85. beta-glucuronidase reaction product export 4-Hydroxydiclofenac, periplasmatic
   4-Hydroxydiclofenac [cytosol] -> 4-Hydroxydiclofenac [periplasm]

86. 4-Hydroxydiclofenac diffusion extracellular to periplasm
   4-Hydroxydiclofenac [extracellular space] <-> 4-Hydroxydiclofenac [periplasm]

87. 4-Hydroxybenzyl Ketoprofen Glucuronide diffusion extracellular to periplasm
   4-Hydroxybenzyl Ketoprofen Glucuronide [extracellular space] <-> 4-Hydroxybenzyl Ketoprofen Glucuronide [periplasm]

88. Glucuronate transport in via proton symport 4-Hydroxybenzyl Ketoprofen Glucuronide, periplasmatic
   4-Hydroxybenzyl Ketoprofen Glucuronide [periplasm] + H+ [periplasm] -> 4-Hydroxybenzyl Ketoprofen Glucuronide [cytosol] + H+ [cytosol]

89. beta-glucuronidase reaction product export 4-Hydroxybenzyl Ketoprofen, periplasmatic
   4-Hydroxybenzyl Ketoprofen [cytosol] -> 4-Hydroxybenzyl Ketoprofen [periplasm]

90. 4-Hydroxybenzyl Ketoprofen diffusion extracellular to periplasm
   4-Hydroxybenzyl Ketoprofen [extracellular space] <-> 4-Hydroxybenzyl Ketoprofen [periplasm]

91. 4-Hydroxy Levamisole Glucuronide diffusion extracellular to periplasm
   4-Hydroxy Levamisole Glucuronide [extracellular space] <-> 4-Hydroxy Levamisole Glucuronide [periplasm]

92. Glucuronate transport in via proton symport 4-Hydroxy Levamisole Glucuronide, periplasmatic
   4-Hydroxy Levamisole Glucuronide [periplasm] + H+ [periplasm] -> 4-Hydroxy Levamisole Glucuronide [cytosol] + H+ [cytosol]

93. beta-glucuronidase reaction product export 4-Hydroxy Levamisole (M1), periplasmatic
   4-Hydroxy Levamisole (M1) [cytosol] -> 4-Hydroxy Levamisole (M1) [periplasm]

94. 4-Hydroxy Levamisole (M1) diffusion extracellular to periplasm
   4-Hydroxy Levamisole (M1) [extracellular space] <-> 4-Hydroxy Levamisole (M1) [periplasm]

95. 4-Hydroxymethamphetamine Glucuronide diffusion extracellular to periplasm
   4-Hydroxymethamphetamine Glucuronide [extracellular space] <-> 4-Hydroxymethamphetamine Glucuronide [periplasm]

96. Glucuronate transport in via proton symport 4-Hydroxymethamphetamine Glucuronide, periplasmatic
   4-Hydroxymethamphetamine Glucuronide [periplasm] + H+ [periplasm] -> 4-Hydroxymethamphetamine Glucuronide [cytosol] + H+ [cytosol]

97. beta-glucuronidase reaction product export 4-Hydroxymethamphetamine, periplasmatic
   4-Hydroxymethamphetamine [cytosol] -> 4-Hydroxymethamphetamine [periplasm]

98. 4-Hydroxymethamphetamine diffusion extracellular to periplasm
   4-Hydroxymethamphetamine [extracellular space] <-> 4-Hydroxymethamphetamine [periplasm]

99. 4-Hydroxypropranolol Glucuronide diffusion extracellular to periplasm
   4-Hydroxypropranolol Glucuronide [extracellular space] <-> 4-Hydroxypropranolol Glucuronide [periplasm]

100. Glucuronate transport in via proton symport 4-Hydroxypropranolol Glucuronide, periplasmatic
   4-Hydroxypropranolol Glucuronide [periplasm] + H+ [periplasm] -> 4-Hydroxypropranolol Glucuronide [cytosol] + H+ [cytosol]

101. beta-glucuronidase reaction product export 4-Hydroxypropanolol, periplasmatic
   4-Hydroxypropanolol [cytosol] -> 4-Hydroxypropanolol [periplasm]

102. 4-Hydroxypropanolol diffusion extracellular to periplasm
   4-Hydroxypropanolol [extracellular space] <-> 4-Hydroxypropanolol [periplasm]

103. 4-Hydroxy Triazolam Glucuronide diffusion extracellular to periplasm
   4-Hydroxy Triazolam Glucuronide [extracellular space] <-> 4-Hydroxy Triazolam Glucuronide [periplasm]

104. Glucuronate transport in via proton symport 4-Hydroxy Triazolam Glucuronide, periplasmatic
   4-Hydroxy Triazolam Glucuronide [periplasm] + H+ [periplasm] -> 4-Hydroxy Triazolam Glucuronide [cytosol] + H+ [cytosol]

105. beta-glucuronidase reaction product export 4-Hydroxytriazolam, periplasmatic
   4-Hydroxytriazolam [cytosol] -> 4-Hydroxytriazolam [periplasm]

106. 4-Hydroxytriazolam diffusion extracellular to periplasm
   4-Hydroxytriazolam [extracellular space] <-> 4-Hydroxytriazolam [periplasm]

107. 4-Hydroxyvoriconazole Glucuronide diffusion extracellular to periplasm
   4-Hydroxyvoriconazole Glucuronide [extracellular space] <-> 4-Hydroxyvoriconazole Glucuronide [periplasm]

108. Glucuronate transport in via proton symport 4-Hydroxyvoriconazole Glucuronide, periplasmatic
   4-Hydroxyvoriconazole Glucuronide [periplasm] + H+ [periplasm] -> 4-Hydroxyvoriconazole Glucuronide [cytosol] + H+ [cytosol]

109. beta-glucuronidase reaction product export 4-Hydroxyvoriconazole, periplasmatic
   4-Hydroxyvoriconazole [cytosol] -> 4-Hydroxyvoriconazole [periplasm]

110. 4-Hydroxyvoriconazole diffusion extracellular to periplasm
   4-Hydroxyvoriconazole [extracellular space] <-> 4-Hydroxyvoriconazole [periplasm]

111. 5-aminosalicylic acid (Mesalamine) diffusion extracellular to periplasm
   5-Aminosalicylic Acid (Mesalamine) [extracellular space] <-> 5-Aminosalicylic Acid (Mesalamine) [periplasm]

112. 5-aminosalicylic acid permease, periplasmatic
   5-Aminosalicylic Acid (Mesalamine) [periplasm] <-> 5-Aminosalicylic Acid (Mesalamine) [cytosol]

113. 5-Fluorouracil diffusion extracellular to periplasm
   5-Fluorouracil [extracellular space] <-> 5-Fluorouracil [periplasm]

114. 5-Fluorouracil transport via Faciliated Diffusion, periplasmatic
   5-Fluorouracil [periplasm] <-> 5-Fluorouracil [cytosol]

115. 5-Methyltetrahydrofolate diffusion extracellular to periplasm
   5-Methyltetrahydrofolate [extracellular space] <-> 5-Methyltetrahydrofolate [periplasm]

116. 5-hydroxy-fluvastatin-glucuronide diffusion extracellular to periplasm
   5-hydroxy-fluvastatin-glucuronide [extracellular space] <-> 5-hydroxy-fluvastatin-glucuronide [periplasm]

117. Glucuronate transport in via proton symport 5-hydroxy-fluvastatin-glucuronide, periplasmatic
   5-hydroxy-fluvastatin-glucuronide [periplasm] + H+ [periplasm] -> 5-hydroxy-fluvastatin-glucuronide [cytosol] + H+ [cytosol]

118. beta-glucuronidase reaction product export 5-hydroxy-fluvastatin, periplasmatic
   5-hydroxy-fluvastatin [cytosol] -> 5-hydroxy-fluvastatin [periplasm]

119. 5-hydroxy-fluvastatin diffusion extracellular to periplasm
   5-hydroxy-fluvastatin [extracellular space] <-> 5-hydroxy-fluvastatin [periplasm]

120. 5-Hydroxy-Sulfapyridine-O-Glucuronide diffusion extracellular to periplasm
   5-Hydroxy-Sulfapyridine-O-Glucuronide [extracellular space] <-> 5-Hydroxy-Sulfapyridine-O-Glucuronide [periplasm]

121. Glucuronate transport in via proton symport 5-Hydroxy-Sulfapyridine-O-Glucuronide, periplasmatic
   5-Hydroxy-Sulfapyridine-O-Glucuronide [periplasm] + H+ [periplasm] -> 5-Hydroxy-Sulfapyridine-O-Glucuronide [cytosol] + H+ [cytosol]

122. beta-glucuronidase reaction product export 5-Hydroxy-Sulfapyridine, periplasmatic
   5-Hydroxy-Sulfapyridine [cytosol] -> 5-Hydroxy-Sulfapyridine [periplasm]

123. 5-Hydroxy-Sulfapyridine diffusion extracellular to periplasm
   5-Hydroxy-Sulfapyridine [extracellular space] <-> 5-Hydroxy-Sulfapyridine [periplasm]

124. 6-beta-OH-gliclazide-glucuronide diffusion extracellular to periplasm
   6-beta-OH-gliclazide-glucuronide [extracellular space] <-> 6-beta-OH-gliclazide-glucuronide [periplasm]

125. Glucuronate transport in via proton symport 6-beta-OH-gliclazide-glucuronide, periplasmatic
   6-beta-OH-gliclazide-glucuronide [periplasm] + H+ [periplasm] -> 6-beta-OH-gliclazide-glucuronide [cytosol] + H+ [cytosol]

126. beta-glucuronidase reaction product export 6-beta-OH-gliclazide, periplasmatic
   6-beta-OH-gliclazide [cytosol] -> 6-beta-OH-gliclazide [periplasm]

127. 6-beta-OH-gliclazide diffusion extracellular to periplasm
   6-beta-OH-gliclazide [extracellular space] <-> 6-beta-OH-gliclazide [periplasm]

128. 6-hydroxy-fluvastatin-glucuronide diffusion extracellular to periplasm
   6-hydroxy-fluvastatin-glucuronide [extracellular space] <-> 6-hydroxy-fluvastatin-glucuronide [periplasm]

129. Glucuronate transport in via proton symport 6-hydroxy-fluvastatin-glucuronide, periplasmatic
   6-hydroxy-fluvastatin-glucuronide [periplasm] + H+ [periplasm] -> 6-hydroxy-fluvastatin-glucuronide [cytosol] + H+ [cytosol]

130. beta-glucuronidase reaction product export 6-hydroxy-fluvastatin, periplasmatic
   6-hydroxy-fluvastatin [cytosol] -> 6-hydroxy-fluvastatin [periplasm]

131. 6-hydroxy-fluvastatin diffusion extracellular to periplasm
   6-hydroxy-fluvastatin [extracellular space] <-> 6-hydroxy-fluvastatin [periplasm]

132. 7-Aminoclonazepam diffusion extracellular to periplasm
   7-Aminoclonazepam [extracellular space] <-> 7-Aminoclonazepam [periplasm]

133. 7-beta-OH-gliclazide-glucuronide diffusion extracellular to periplasm
   7-beta-OH-gliclazide-glucuronide [extracellular space] <-> 7-beta-OH-gliclazide-glucuronide [periplasm]

134. Glucuronate transport in via proton symport (in),7-beta-OH-gliclazide-glucuronide, periplasmatic
   7-beta-OH-gliclazide-glucuronide [periplasm] + H+ [periplasm] -> 7-beta-OH-gliclazide-glucuronide [cytosol] + H+ [cytosol]

135. beta-glucuronidase reaction product export,7-beta-OH-gliclazide, periplasmatic
   7-beta-OH-gliclazide [cytosol] -> 7-beta-OH-gliclazide [periplasm]

136. 7-beta-OH-gliclazide diffusion extracellular to periplasm
   7-beta-OH-gliclazide [extracellular space] <-> 7-beta-OH-gliclazide [periplasm]

137. 7-Dehydrochenodeoxycholate diffusion extracellular to periplasm
   7-Dehydrochenodeoxycholate [extracellular space] <-> 7-Dehydrochenodeoxycholate [periplasm]

138. 3alpha,12alpha-Dihydroxy-7-oxo-5beta-cholanate diffusion extracellular to periplasm
   3alpha,12alpha-Dihydroxy-7-oxo-5beta-cholanate [extracellular space] <-> 3alpha,12alpha-Dihydroxy-7-oxo-5beta-cholanate [periplasm]

139. Bile acid transport, 7-Dehydrocholate, periplasmatic
   3alpha,12alpha-Dihydroxy-7-oxo-5beta-cholanate [periplasm] + H+ [periplasm] <-> 3alpha,12alpha-Dihydroxy-7-oxo-5beta-cholanate [cytosol] + H+ [cytosol]

140. 7-hydroxy-Efavirenz Glucuronide diffusion extracellular to periplasm
   7-hydroxy-Efavirenz Glucuronide [extracellular space] <-> 7-hydroxy-Efavirenz Glucuronide [periplasm]

141. Glucuronate transport in via proton symport 7-hydroxy-Efavirenz Glucuronide, periplasmatic
   7-hydroxy-Efavirenz Glucuronide [periplasm] + H+ [periplasm] -> 7-hydroxy-Efavirenz Glucuronide [cytosol] + H+ [cytosol]

142. beta-glucuronidase reaction product export 7-hydroxy-Efavirenz, periplasmatic
   7-hydroxy-Efavirenz [cytosol] -> 7-hydroxy-Efavirenz [periplasm]

143. 7-hydroxy-Efavirenz diffusion extracellular to periplasm
   7-hydroxy-Efavirenz [extracellular space] <-> 7-hydroxy-Efavirenz [periplasm]

144. 8,14-Dihydroxyefavirenz Glucuronide diffusion extracellular to periplasm
   8,14-Dihydroxyefavirenz Glucuronide [extracellular space] <-> 8,14-Dihydroxyefavirenz Glucuronide [periplasm]

145. Glucuronate transport in via proton symport 8 14-Dihydroxyefavirenz Glucuronide, periplasmatic
   8,14-Dihydroxyefavirenz Glucuronide [periplasm] + H+ [periplasm] -> 8,14-Dihydroxyefavirenz Glucuronide [cytosol] + H+ [cytosol]

146. beta-glucuronidase reaction product export 8 14-Dihydroxyefavirenz, periplasmatic
   8,14-Dihydroxyefavirenz [cytosol] -> 8,14-Dihydroxyefavirenz [periplasm]

147. 8,14-Dihydroxyefavirenz diffusion extracellular to periplasm
   8,14-Dihydroxyefavirenz [extracellular space] <-> 8,14-Dihydroxyefavirenz [periplasm]

148. 8-hydroxy-Efavirenz Glucuronide diffusion extracellular to periplasm
   8-hydroxy-Efavirenz Glucuronide [extracellular space] <-> 8-hydroxy-Efavirenz Glucuronide [periplasm]

149. Glucuronate transport in via proton symport 8-hydroxy-Efavirenz Glucuronide, periplasmatic
   8-hydroxy-Efavirenz Glucuronide [periplasm] + H+ [periplasm] -> 8-hydroxy-Efavirenz Glucuronide [cytosol] + H+ [cytosol]

150. beta-glucuronidase reaction product export 8-hydroxy-Efavirenz, periplasmatic
   8-hydroxy-Efavirenz [cytosol] -> 8-hydroxy-Efavirenz [periplasm]

151. 8-hydroxy-Efavirenz diffusion extracellular to periplasm
   8-hydroxy-Efavirenz [extracellular space] <-> 8-hydroxy-Efavirenz [periplasm]

152. N-Acetyl-5-Aminosalicylic Acid permease, periplasmatic
   N-Acetyl-5-Aminosalicylic Acid [cytosol] <-> N-Acetyl-5-Aminosalicylic Acid [periplasm]

153. N-Acetyl-5-Aminosalicylic Acid diffusion extracellular to periplasm
   N-Acetyl-5-Aminosalicylic Acid [extracellular space] <-> N-Acetyl-5-Aminosalicylic Acid [periplasm]

154. acetaldehyde diffusion extracellular to periplasm
   Acetaldehyde [extracellular space] <-> Acetaldehyde [periplasm]

155. Acetaldehyde Reversible Transport, periplasmatic
   Acetaldehyde [periplasm] <-> Acetaldehyde [cytosol]

156. N-acetyl-D-glucosamine diffusion extracellular to periplasm
   N-acetyl-D-glucosamine [extracellular space] <-> N-acetyl-D-glucosamine [periplasm]

157. N-Acetyl-D-glucosamine transport via PEP:Pyr PTS, periplasmatic
   N-acetyl-D-glucosamine [periplasm] + Phosphoenolpyruvate [cytosol] -> N-acetyl-D-glucosamine 6-phosphate(2-) [cytosol] + Pyruvate [cytosol]

158. N-Acetylisoniazid permease, periplasmatic
   N-Acetylisoniazid [cytosol] <-> N-Acetylisoniazid [periplasm]

159. N-Acetylisoniazid diffusion extracellular to periplasm
   N-Acetylisoniazid [extracellular space] <-> N-Acetylisoniazid [periplasm]

160. Acetaminophen glucuronide diffusion extracellular to periplasm
   Acetaminophen glucuronide [extracellular space] <-> Acetaminophen glucuronide [periplasm]

161. Glucuronate transport in via proton symport Acetaminophen glucuronide, periplasmatic
   Acetaminophen glucuronide [periplasm] + H+ [periplasm] -> Acetaminophen glucuronide [cytosol] + H+ [cytosol]

162. Acetaminophen Glucuronide diffusion extracellular to periplasm
   Acetaminophen Glucuronide [extracellular space] <-> Acetaminophen Glucuronide [periplasm]

163. Glucuronate transport in via proton symport Acetaminophen Glucuronide, periplasmatic
   Acetaminophen Glucuronide [periplasm] + H+ [periplasm] -> Acetaminophen Glucuronide [cytosol] + H+ [cytosol]

164. beta-glucuronidase reaction product export Acetaminophen, periplasmatic
   acetaminophen/ paracetamol [cytosol] -> acetaminophen/ paracetamol [periplasm]

165. acetaminophen/ paracetamol diffusion extracellular to periplasm
   acetaminophen/ paracetamol [extracellular space] <-> acetaminophen/ paracetamol [periplasm]

166. Acetyl 4-Aminobenzoylglycine Glucuronide diffusion extracellular to periplasm
   Acetyl 4-Aminobenzoylglycine Glucuronide [extracellular space] <-> Acetyl 4-Aminobenzoylglycine Glucuronide [periplasm]

167. Glucuronate transport in via proton symport Acetyl 4-Aminobenzoylglycine Glucuronide, periplasmatic
   Acetyl 4-Aminobenzoylglycine Glucuronide [periplasm] + H+ [periplasm] -> Acetyl 4-Aminobenzoylglycine Glucuronide [cytosol] + H+ [cytosol]

168. beta-glucuronidase reaction product export Acetyl 4-Aminobenzoylglycine, periplasmatic
   Acetyl 4-Aminobenzoylglycine [cytosol] -> Acetyl 4-Aminobenzoylglycine [periplasm]

169. Acetyl 4-Aminobenzoylglycine diffusion extracellular to periplasm
   Acetyl 4-Aminobenzoylglycine [extracellular space] <-> Acetyl 4-Aminobenzoylglycine [periplasm]

170. acetate diffusion extracellular to periplasm
   Acetate [extracellular space] <-> Acetate [periplasm]

171. acetate transporter, periplasmatic
   Acetate [periplasm] <-> Acetate [cytosol]

172. Adenosine diffusion extracellular to periplasm
   Adenosine [extracellular space] <-> Adenosine [periplasm]

173. Adenosine Transport Cnt3, periplasmatic
   Adenosine [periplasm] + H+ [periplasm] <-> Adenosine [cytosol] + H+ [cytosol]

174. Adenosylcobalamin diffusion extracellular to periplasm
   Adenosylcobalamin [extracellular space] <-> Adenosylcobalamin [periplasm]

175. Adenosylcobalamin transport via ABC system, periplasmatic
   Adenosylcobalamin [periplasm] + ATP [cytosol] + H2O [cytosol] -> Adenosylcobalamin [cytosol] + ADP [cytosol] + H+ [cytosol] + phosphate [cytosol]

176. Release of B12 by SIMPle Diffusion, periplasmatic
   Adenosylcobalamin [cytosol] -> Adenosylcobalamin [periplasm]

177. 2-Oxoglutarate diffusion extracellular to periplasm
   2-Oxoglutarate [extracellular space] <-> 2-Oxoglutarate [periplasm]

178. 2-oxoglutarate reversible transport via symport, periplasmatic
   2-Oxoglutarate [periplasm] + H+ [periplasm] <-> 2-Oxoglutarate [cytosol] + H+ [cytosol]

179. L-alanyl-L-aspartate diffusion extracellular to periplasm
   L-alanyl-L-aspartate [extracellular space] <-> L-alanyl-L-aspartate [periplasm]

180. L-alanyl-L-aspartate transport via ABC system, periplasmatic
   L-alanyl-L-aspartate [periplasm] + ATP [cytosol] + H2O [cytosol] -> ADP [cytosol] + L-alanyl-L-aspartate [cytosol] + H+ [cytosol] + phosphate [cytosol]

181. L-alanyl-L-glutamine diffusion extracellular to periplasm
   L-alanyl-L-glutamine [extracellular space] <-> L-alanyl-L-glutamine [periplasm]

182. L-alanyl-L-glutamine transport via ABC system, periplasmatic
   L-alanyl-L-glutamine [periplasm] + ATP [cytosol] + H2O [cytosol] -> ADP [cytosol] + L-alanyl-L-glutamine [cytosol] + H+ [cytosol] + phosphate [cytosol]

183. L-alanyl-L-glutamate diffusion extracellular to periplasm
   L-alanyl-L-glutamate [extracellular space] <-> L-alanyl-L-glutamate [periplasm]

184. L-alanyl-L-glutamate transport via ABC system, periplasmatic
   L-alanyl-L-glutamate [periplasm] + ATP [cytosol] + H2O [cytosol] -> ADP [cytosol] + L-alanyl-L-glutamate [cytosol] + H+ [cytosol] + phosphate [cytosol]

185. L-alanylglycine diffusion extracellular to periplasm
   L-alanylglycine [extracellular space] <-> L-alanylglycine [periplasm]

186. L-alanylglycine transport via ABC system, periplasmatic
   L-alanylglycine [periplasm] + ATP [cytosol] + H2O [cytosol] -> ADP [cytosol] + L-alanylglycine [cytosol] + H+ [cytosol] + phosphate [cytosol]

187. L-alanyl-L-histidine diffusion extracellular to periplasm
   L-alanyl-L-histidine [extracellular space] <-> L-alanyl-L-histidine [periplasm]

188. L-alanyl-L-histidine transport via ABC system, periplasmatic
   L-alanyl-L-histidine [periplasm] + ATP [cytosol] + H2O [cytosol] -> ADP [cytosol] + L-alanyl-L-histidine [cytosol] + H+ [cytosol] + phosphate [cytosol]

189. L-alanyl-L-leucine diffusion extracellular to periplasm
   L-alanyl-L-leucine [extracellular space] <-> L-alanyl-L-leucine [periplasm]

190. L-alanyl-L-leucine transport via ABC system, periplasmatic
   L-alanyl-L-leucine [periplasm] + ATP [cytosol] + H2O [cytosol] -> ADP [cytosol] + L-alanyl-L-leucine [cytosol] + H+ [cytosol] + phosphate [cytosol]

191. L-alanyl-L-threonine diffusion extracellular to periplasm
   L-alanyl-L-threonine [extracellular space] <-> L-alanyl-L-threonine [periplasm]

192. L-alanyl-L-threonine transport via ABC system, periplasmatic
   L-alanyl-L-threonine [periplasm] + ATP [cytosol] + H2O [cytosol] -> ADP [cytosol] + L-alanyl-L-threonine [cytosol] + H+ [cytosol] + phosphate [cytosol]

193. D-alanine diffusion extracellular to periplasm
   D-alanine [extracellular space] <-> D-alanine [periplasm]

194. D-Alanine Transport via Proton Symport, periplasmatic
   D-alanine [periplasm] + H+ [periplasm] <-> D-alanine [cytosol] + H+ [cytosol]

195. L-alanine diffusion extracellular to periplasm
   L-alanine [extracellular space] <-> L-alanine [periplasm]

196. Transport of Alanine via Pat4, periplasmatic
   L-alanine [periplasm] <-> L-alanine [cytosol]

197. L-alanine transport in via proton symport, periplasmatic
   L-alanine [periplasm] + H+ [periplasm] -> L-alanine [cytosol] + H+ [cytosol]

198. Allantoin diffusion extracellular to periplasm
   Allantoin [extracellular space] <-> Allantoin [periplasm]

199. Allatoin transport in via proton symport, periplasmatic
   Allantoin [periplasm] + H+ [periplasm] <-> Allantoin [cytosol] + H+ [cytosol]

200. 4-Hydroxyalprazolam Glucuronide diffusion extracellular to periplasm
   4-Hydroxyalprazolam Glucuronide [extracellular space] <-> 4-Hydroxyalprazolam Glucuronide [periplasm]

201. Glucuronate transport in via proton symport 4-Hydroxyalprazolam Glucuronide, periplasmatic
   4-Hydroxyalprazolam Glucuronide [periplasm] + H+ [periplasm] -> 4-Hydroxyalprazolam Glucuronide [cytosol] + H+ [cytosol]

202. beta-glucuronidase reaction product export 4-Hydroxyalprazolam, periplasmatic
   4-Hydroxyalprazolam [cytosol] -> 4-Hydroxyalprazolam [periplasm]

203. 4-Hydroxyalprazolam diffusion extracellular to periplasm
   4-Hydroxyalprazolam [extracellular space] <-> 4-Hydroxyalprazolam [periplasm]

204. Alpha-Hydroxyalprazolam Glucuronide diffusion extracellular to periplasm
   Alpha-Hydroxyalprazolam Glucuronide [extracellular space] <-> Alpha-Hydroxyalprazolam Glucuronide [periplasm]

205. Glucuronate transport in via proton symport Alpha-Hydroxyalprazolam Glucuronide, periplasmatic
   Alpha-Hydroxyalprazolam Glucuronide [periplasm] + H+ [periplasm] -> Alpha-Hydroxyalprazolam Glucuronide [cytosol] + H+ [cytosol]

206. beta-glucuronidase reaction product export Alpha-Hydroxyalprazolam, periplasmatic
   Alpha-Hydroxyalprazolam [cytosol] -> Alpha-Hydroxyalprazolam [periplasm]

207. Alpha-Hydroxyalprazolam diffusion extracellular to periplasm
   Alpha-Hydroxyalprazolam [extracellular space] <-> Alpha-Hydroxyalprazolam [periplasm]

208. Desmethylalfentanil Glucuronide (AM14 Glucuronide) diffusion extracellular to periplasm
   Desmethylalfentanil Glucuronide (AM14 Glucuronide) [extracellular space] <-> Desmethylalfentanil Glucuronide (AM14 Glucuronide) [periplasm]

209. Glucuronate transport in via proton symport Desmethylalfentanil Glucuronide (AM14 Glucuronide), periplasmatic
   Desmethylalfentanil Glucuronide (AM14 Glucuronide) [periplasm] + H+ [periplasm] -> Desmethylalfentanil Glucuronide (AM14 Glucuronide) [cytosol] + H+ [cytosol]

210. beta-glucuronidase reaction product export Desmethylalfentanil (AM14), periplasmatic
   Desmethylalfentanil (AM14) [cytosol] -> Desmethylalfentanil (AM14) [periplasm]

211. Desmethylalfentanil (AM14) diffusion extracellular to periplasm
   Desmethylalfentanil (AM14) [extracellular space] <-> Desmethylalfentanil (AM14) [periplasm]

212. beta-glucuronidase reaction product export AM1c (cyclosporine), periplasmatic
   AM1c (cyclosporine) [cytosol] -> AM1c (cyclosporine) [periplasm]

213. AM1c (cyclosporine) diffusion extracellular to periplasm
   AM1c (cyclosporine) [extracellular space] <-> AM1c (cyclosporine) [periplasm]

Subsystem: Transport, periplasmatic